Alternate Carbon Metabolism in an organism or community that the file does not name
Subsystem of P1_D11 (Mvgnu/glyclact), a genome-scale metabolic model of an organism or community that the file does not name. It holds 193 reactions and 162 genes.
The model file names no subsystems; reactions are grouped by the subsystem or pathway that their identifiers have in BiGG, VMH, KEGG or MetaCyc, so a group may be only a fragment of its pathway.

- 3-Hydroxypropanal + H+ + NADPH ⇌ 1,3-Propanediol + NADP+ in the cytosol. 1,3-propanediol dehydrogenase, no gene assigned.
- 2-Dehydro-D-gluconate + H+ + NADH → D-Gluconate + NAD+ in the cytosol. 2-dehydro-D-gluconate reductase (NADH), encoded by IFHBDIEI_03300. Rhea 27910, 27911; MetaNetX MNXR94783.
- D-Gluconate + NAD+ ⇌ 5-Dehydro-D-gluconate + H+ + NADH in the cytosol. 5-keto-D-gluconate 5-reductase, encoded by IFHBDIEI_00527 or IFHBDIEI_04172.
- 5-Dehydro-D-gluconate + H+ + NADPH → D-Gluconate + NADP+ in the cytosol. 5-dehydro-D-gluconate reductase (EC 1.1.1.69), encoded by IFHBDIEI_04172. Rhea 23936, 23937; KEGG R01740; MetaNetX MNXR95065.
- ATP + D-Gluconate → 6-Phospho-D-gluconate + ADP + H+ in the cytosol. Gluconokinase (EC 2.7.1.12), encoded by IFHBDIEI_01820. Rhea 19433, 19434; KEGG R01737; MetaNetX MNXR100390.
- 6-Phospho-D-gluconate + H2O → D-Gluconate + Phosphate in the cytosol. Phosphogluconate phosphatase, encoded by IFHBDIEI_03273 or IFHBDIEI_04365.
- 5-Dehydro-D-gluconate + H+ + NADH ⇌ L-Idonate + NAD+ in the cytosol. L-idonate 5-dehydrogenase (EC 1.1.1.264, 1.1.1.366), no gene assigned. Rhea 21172, 21173; KEGG R05683; MetaNetX MNXR100801.
- 2-Dehydro-D-gluconate + H+ + NADPH → D-Gluconate + NADP+ in the cytosol. 2-dehydro-D-gluconate reductase (NADPH) (EC 1.1.1.215), encoded by IFHBDIEI_03300. Rhea 16653, 16654; KEGG R01739; MetaNetX MNXR94784.
- 2-Inosose → D-2,3-Diketo 4-deoxy-epi-inositol + H2O in the cytosol. 2-Inosose dehydratase (EC 4.2.1.44), encoded by IFHBDIEI_01850. Rhea 14065, 14066; KEGG R02782, R05659; MetaNetX MNXR137940.
- 3-hydroxycinnamic acid + H+ + NADH + O2 → 2,3-dihydroxicinnamic acid + H2O + NAD+ in the cytosol. 3-hydroxycinnamate hydroxylase (EC 1.14.13.127), no gene assigned. Rhea 27846, 27847; KEGG R06787; MetaNetX MNXR94893.
- 2,3-dihydroxicinnamic acid + O2 → H+ + 2-hydroxy-6-ketononatrienedioate in the cytosol. 2,3-dihydroxycinnamate 1,2-dioxygenase (EC 1.13.11.16), no gene assigned. KEGG R06788; MetaNetX MNXR97379.
- H2O + 2-hydroxy-6-ketononatrienedioate → Fumarate + H+ + 2-Oxopent-4-enoate in the cytosol. 2-hydroxy-6-ketononotrienedioate hydrolase (EC 3.7.1.14), encoded by IFHBDIEI_01980. MetaNetX MNXR138519.
- H2O + 2-Oxopent-4-enoate → 4-Hydroxy-2-oxopentanoate in the cytosol. 2-oxopent-4-enoate hydratase (EC 4.2.1.80), no gene assigned. Rhea 22580, 22581; MetaNetX MNXR126136.
- 4-Hydroxy-2-oxopentanoate → Acetaldehyde + Pyruvate in the cytosol. 4-hydroxy-2-oxopentanoate aldolase (EC 4.1.2.n4, 4.1.3.39), no gene assigned. KEGG R00750; MetaNetX MNXR100679.
- Acetaldehyde + H2O + NAD+ → Acetate + 2 H+ + NADH in the cytosol. Aldehyde dehydrogenase (acetaldehyde, NAD) (EC 1.2.1.3, 1.2.1.5), encoded by IFHBDIEI_03221 or IFHBDIEI_03695. Rhea 25294, 25295; KEGG R00710; MetaNetX MNXR95749.
- Acetaldehyde + H2O + NADP+ → Acetate + 2 H+ + NADPH in the cytosol. Aldehyde dehydrogenase (acetaldehyde, NADP) (EC 1.2.1.-, 1.2.1.4, 1.2.1.5), encoded by IFHBDIEI_00269 or IFHBDIEI_01046 or IFHBDIEI_02885 or IFHBDIEI_03221 or IFHBDIEI_03695. Rhea 25298, 25299; KEGG R00711; MetaNetX MNXR95750.
- 2-Dehydro-3-deoxy-D-galactonate 6-phosphate ⇌ Glyceraldehyde 3-phosphate + Pyruvate in the cytosol. 2-dehydro-3-deoxy-6-phosphogalactonate aldolase (EC 4.1.2.21, 4.1.2.55), no gene assigned. Rhea 24464, 24465; KEGG R01064; MetaNetX MNXR97220.
- Glyceraldehyde 3-phosphate + H2O → D-Glyceraldehyde + Phosphate in the cytosol. Glyceraldehyde-3-phosphate phosphatase, encoded by IFHBDIEI_00525.
- D-Glyceraldehyde + H+ + NADH ⇌ Glycerol + NAD+ in the cytosol. Alcohol dehydrogenase (glycerol) (EC 1.1.1.21, 1.1.1.72), encoded by IFHBDIEI_00010 or IFHBDIEI_00888 or IFHBDIEI_00983 or IFHBDIEI_02538 or IFHBDIEI_03695. Rhea 30027, 30028; KEGG R01036; MetaNetX MNXR95709.
- Glycerol + NAD+ → Dihydroxyacetone + H+ + NADH in the cytosol. Glycerol dehydrogenase (EC 1.1.1.6), encoded by IFHBDIEI_00781 or IFHBDIEI_01424. Rhea 13769, 13770; KEGG R01034; MetaNetX MNXR100326.
- Dihydroxyacetone + Phosphoenolpyruvate → Dihydroxyacetone phosphate + Pyruvate in the cytosol. Dihydroxyacetone phosphotransferase (EC 2.7.1.121), encoded by IFHBDIEI_03515 or (IFHBDIEI_02818 and IFHBDIEI_02820) or (IFHBDIEI_02214 and IFHBDIEI_02818 and IFHBDIEI_02820). Rhea 18381, 18382; KEGG R01012; MetaNetX MNXR97364.
- Dihydroxyacetone phosphate + H2O → Dihydroxyacetone + Phosphate in the cytosol. Alkaline phosphatase (EC 3.1.3.1, 3.1.3.2), encoded by IFHBDIEI_02452 or IFHBDIEI_04365. Rhea 51728, 51729; KEGG R01010; MetaNetX MNXR95764.
- L-Fuculose 1-phosphate ⇌ Dihydroxyacetone phosphate + L-Lactaldehyde in the cytosol. L-fuculose 1-phosphate aldolase (EC 4.1.2.17), encoded by IFHBDIEI_02636. Rhea 12933, 12934; KEGG R02262; MetaNetX MNXR99470.
- Glycerol 3-phosphate + NADP+ ⇌ Dihydroxyacetone phosphate + H+ + NADPH in the cytosol. Glycerol-3-phosphate dehydrogenase (NADP) (EC 1.1.1.94), encoded by IFHBDIEI_03370. Rhea 11096, 11097; KEGG R00844; MetaNetX MNXR99877.
- L-Rhamnulose 1-phosphate ⇌ Dihydroxyacetone phosphate + L-Lactaldehyde in the cytosol. Rhamnulose-1-phosphate aldolase (EC 4.1.2.19), encoded by IFHBDIEI_00235. Rhea 19689, 19690; KEGG R02263; MetaNetX MNXR104043.
- D-Tagatose 1,6-biphosphate ⇌ Dihydroxyacetone phosphate + Glyceraldehyde 3-phosphate in the cytosol. Tagatose-bisphosphate aldolase (EC 4.1.2.40), encoded by IFHBDIEI_00337. Rhea 22948, 22949; KEGG R01069; MetaNetX MNXR104798.
- H2O + L-Lactaldehyde + NAD+ → 2 H+ + L-Lactate + NADH in the cytosol. Lactaldehyde dehydrogenase (EC 1.2.1.22), encoded by IFHBDIEI_00226 or IFHBDIEI_03221 or IFHBDIEI_03695. Rhea 14277, 14278; KEGG R01446; MetaNetX MNXR101018.
- H+ + L-Lactaldehyde + NADH ⇌ (S)-Propane-1,2-diol + NAD+ in the cytosol. Lacaldehyde reductase (S-propane-1,2-diol forming) (EC 1.1.1.77), encoded by IFHBDIEI_01435 or IFHBDIEI_03034. Rhea 15933, 15934; KEGG R02258; MetaNetX MNXR95714.
- H+ + L-Lactaldehyde + NADPH → (S)-Propane-1,2-diol + NADP+ in the cytosol. Lacaldehyde reductase (S-propane-1,2-diol forming), encoded by IFHBDIEI_02325.
- ATP + Glycerol → ADP + Glycerol 3-phosphate + H+ in the cytosol. Glycerol kinase (EC 2.7.1.30), encoded by IFHBDIEI_03389 or IFHBDIEI_03678. Rhea 21644, 21645; KEGG R00847; MetaNetX MNXR100348.
- Glycerol 3-phosphate + H2O → Glycerol + Phosphate in the cytosol. Glycerol-3-phosphatase (EC 3.1.3.2, 3.1.3.21), encoded by IFHBDIEI_02030 or IFHBDIEI_04085. KEGG R00841; MetaNetX MNXR99894.
- 3-(3-hydroxy-phenyl)propionate + H+ + NADH + O2 → 3-(2,3-Dihydroxyphenyl)propanoate + H2O + NAD+ in the cytosol. 3-(3-hydroxy-phenyl)propionate hydroxylase (EC 1.14.13.127), no gene assigned. Rhea 24785, 24786; KEGG R06786; MetaNetX MNXR94903.
- 3-(2,3-Dihydroxyphenyl)propanoate + O2 → H+ + 2-Hydroxy-6-oxonona-2,4-diene-1,9-dioate in the cytosol. 2,3-dihydroxypheylpropionate 1,2-dioxygenase (EC 1.13.11.16), no gene assigned. Rhea 23840, 23841; KEGG R04376; MetaNetX MNXR100695.
- H2O + 2-Hydroxy-6-oxonona-2,4-diene-1,9-dioate → H+ + 2-Oxopent-4-enoate + Succinate in the cytosol. 2-hydroxy-6-ketonona-2,4-dienedioic acid hydrolase (EC 3.7.1.14), encoded by IFHBDIEI_01980. MetaNetX MNXR138518.
- 1,4-alpha-D-glucan → Maltohexaose in the cytosol. Alpha-amylase, encoded by IFHBDIEI_03104. MetaNetX MNXR95153.
- Maltose + Maltohexaose → D-Glucose + Maltoheptaose in the cytosol. Amylomaltase (maltohexaose) (EC 2.4.1.25), encoded by IFHBDIEI_01415. MetaNetX MNXR95803.
- D-Glucose ⇌ D-Fructose in the cytosol. Xylose isomerase (EC 5.3.1.5), encoded by IFHBDIEI_03317. Rhea 28546, 28547; KEGG R00307; MetaNetX MNXR105254.
- ATP + D-Fructose → ADP + D-Fructose 6-phosphate + H+ in the cytosol. Hexokinase (D-fructose:ATP) (EC 2.7.1.1, 2.7.1.4), encoded by IFHBDIEI_01156 or IFHBDIEI_02851. KEGG R00867; MetaNetX MNXR100614.
- D-Fructose 6-phosphate + H2O → D-Fructose + Phosphate in the cytosol. D-fructose 6-phosphate phosphatase, encoded by IFHBDIEI_02030 or IFHBDIEI_02434 or IFHBDIEI_03288 or IFHBDIEI_03448 or IFHBDIEI_04365. MetaNetX MNXR99077.
- D-Mannitol 1-phosphate + NAD+ ⇌ D-Fructose 6-phosphate + H+ + NADH in the cytosol. Mannitol-1-phosphate 5-dehydrogenase (EC 1.1.1.17), encoded by IFHBDIEI_03250. Rhea 19661, 19662; KEGG R02703; MetaNetX MNXR101311.
- D-Mannose 6-phosphate ⇌ D-Fructose 6-phosphate in the cytosol. Mannose-6-phosphate isomerase (EC 5.3.1.8), encoded by IFHBDIEI_00396. KEGG R01819; MetaNetX MNXR101382.
- NAD+ + D-Sorbitol 6-phosphate ⇌ D-Fructose 6-phosphate + H+ + NADH in the cytosol. Sorbitol-6-phosphate dehydrogenase (EC 1.1.1.140), no gene assigned. Rhea 19837, 19838; KEGG R05607; MetaNetX MNXR104285.
- H2O + Maltoheptaose → D-Glucose + Maltohexaose in the cytosol. Maltodextrin glucosidase (maltoheptaose) (EC 3.2.1.20), encoded by IFHBDIEI_00696. MetaNetX MNXR101623.
- H2O + Maltohexaose → D-Glucose + Maltopentaose in the cytosol. Maltodextrin glucosidase (maltohexaose) (EC 3.2.1.20), encoded by IFHBDIEI_00696. MetaNetX MNXR101622.
- Maltose + Maltopentaose → D-Glucose + Maltohexaose in the cytosol. Amylomaltase (maltopentaose) (EC 2.4.1.25), encoded by IFHBDIEI_01415. MetaNetX MNXR95802.
- Maltohexaose + Phosphate ⇌ D-Glucose 1-phosphate + Maltopentaose in the cytosol. Maltodextrin phosphorylase (maltohexaose) (EC 2.4.1.1), encoded by IFHBDIEI_01414. Rhea 29683, 29684; MetaNetX MNXR101633.
- Maltopentaose + Phosphate ⇌ D-Glucose 1-phosphate + Maltotetraose in the cytosol. Maltodextrin phosphorylase (maltopentaose) (EC 2.4.1.1), encoded by IFHBDIEI_01414. Rhea 29647, 29648; MetaNetX MNXR101632.
- Maltoheptaose + Phosphate ⇌ D-Glucose 1-phosphate + Maltohexaose in the cytosol. Maltodextrin phosphorylase (maltoheptaose) (EC 2.4.1.1), encoded by IFHBDIEI_01414. MetaNetX MNXR101634.
- D-Glucose 1-phosphate ⇌ D-Glucose 6-phosphate in the cytosol. Phosphoglucomutase (EC 5.4.2.2, 5.4.2.5, 5.4.2.8), encoded by IFHBDIEI_04073 or IFHBDIEI_04365. KEGG R08639; MetaNetX MNXR102548.
- Fructoselysine Phosphate + H2O ⇌ D-Glucose 6-phosphate + L-Lysine in the cytosol. Fructoselysine phosphate deglycase, no gene assigned. MetaNetX MNXR99653.
- D-Glucose 6-phosphate + UDPglucose → H+ + Alpha,alpha'-Trehalose 6-phosphate + UDP in the cytosol. Alpha,alpha-trehalose-phosphate synthase (UDP-forming) (EC 2.4.1.15), encoded by IFHBDIEI_00754. Rhea 18889, 18890; KEGG R00836, R06043; MetaNetX MNXR143415.
- H2O + Alpha,alpha'-Trehalose 6-phosphate → Phosphate + Trehalose in the cytosol. Trehalose-phosphatase (EC 3.1.3.12), encoded by IFHBDIEI_00753. Rhea 23420, 23421; KEGG R02778, R06228; MetaNetX MNXR104926.
- Trehalose ⇌ Maltose in the cytosol. Maltose trehalose isomerase (EC 5.4.99.16), encoded by IFHBDIEI_01791. Rhea 15145, 15146; KEGG R01557, R06218; MetaNetX MNXR101757.
- Maltose + Maltotriose → D-Glucose + Maltotetraose in the cytosol. Amylomaltase (maltotriose) (EC 2.4.1.25), encoded by IFHBDIEI_01415. MetaNetX MNXR95800.
- Maltose + Maltotetraose → D-Glucose + Maltopentaose in the cytosol. Amylomaltase (maltotetraose) (EC 2.4.1.25), encoded by IFHBDIEI_01415. MetaNetX MNXR95801.
- H2O + Maltopentaose → D-Glucose + Maltotetraose in the cytosol. Maltodextrin glucosidase (maltopentaose) (EC 3.2.1.20, 3.2.1.74), encoded by IFHBDIEI_00696. MetaNetX MNXR101621.
- H2O + Maltotetraose → D-Glucose + Maltotriose in the cytosol. Maltodextrin glucosidase (maltotetraose), encoded by IFHBDIEI_00696. MetaNetX MNXR101620.
- H2O + Maltotriose → D-Glucose + Maltose in the cytosol. Maltodextrin glucosidase (maltotriose) (EC 3.2.1.20), encoded by IFHBDIEI_00696. MetaNetX MNXR101619.
- Maltotetraose → Maltosyltrehalose in the cytosol. Maltooligosyltrehalose synthase (maltotetraose), encoded by IFHBDIEI_00453. MetaNetX MNXR101711.
- H2O + Maltosyltrehalose → Maltose + Trehalose in the cytosol. Maltooligosyltrehalose trehalohydrolase (maltosyltrehalose), encoded by IFHBDIEI_00452. MetaNetX MNXR101706.
- H2O + Trehalose → 2 D-Glucose in the cytosol. Alpha,alpha-trehalase (EC 3.2.1.28), encoded by IFHBDIEI_00718. Rhea 20868, 20869; KEGG R00010, R06103; MetaNetX MNXR95163.
- Alpha-D-Galactose 1-phosphate + UDPglucose ⇌ D-Glucose 1-phosphate + UDPgalactose in the cytosol. UDPglucose--hexose-1-phosphate uridylyltransferase (EC 2.7.7.12), encoded by IFHBDIEI_01713. Rhea 13989, 13990; KEGG R00955; MetaNetX MNXR143436.
- UDPglucose ⇌ UDPgalactose in the cytosol. UDPglucose 4-epimerase (EC 5.1.3.2), encoded by IFHBDIEI_02598. Rhea 22168, 22169; KEGG R00291; MetaNetX MNXR143428.
- Arbutin 6-phosphate + H2O → D-Glucose 6-phosphate + Hydroquinone in the cytosol. Arbutin 6-phosphate glucohydrolase (EC 3.2.1.86), encoded by IFHBDIEI_01272 or IFHBDIEI_02035 or IFHBDIEI_03553. MetaNetX MNXR95165.
- N-acetylmuramate 6-phosphate + H2O → N-Acetyl-D-glucosamine 6-phosphate + D-Lactate in the cytosol. N-acetylmuramate 6-phosphate hydrolase (EC 4.2.1.126), encoded by IFHBDIEI_02300. Rhea 26410, 26411; KEGG R08555; MetaNetX MNXR95273.
- N-Acetyl-D-glucosamine 6-phosphate + H2O → Acetate + D-Glucosamine 6-phosphate in the cytosol. N-acetylglucosamine-6-phosphate deacetylase (EC 3.5.1.25), encoded by IFHBDIEI_04083. Rhea 22936, 22937; KEGG R02059; MetaNetX MNXR95528.
- D-Glucosamine 6-phosphate + H2O → D-Fructose 6-phosphate + Ammonium in the cytosol. Glucosamine-6-phosphate deaminase (EC 3.5.99.6), encoded by IFHBDIEI_04082. KEGG R00765; MetaNetX MNXR99905.
- N-Acetyl-D-mannosamine 6-phosphate ⇌ N-Acetyl-D-glucosamine 6-phosphate in the cytosol. N-acetylmannosamine 6-phosphate epimerase (EC 5.1.3.9), no gene assigned. Rhea 25257, 25258; KEGG R02087; MetaNetX MNXR95804.
- Adenosine + H2O → Adenine + D-Ribose in the cytosol. Adenosine hydrolase (EC 3.2.2.1, 3.2.2.7, 3.2.2.8), encoded by IFHBDIEI_01912. Rhea 18669, 18670; KEGG R01245; MetaNetX MNXR95459.
- ATP + D-Ribose → ADP + H+ + Alpha-D-Ribose 5-phosphate in the cytosol. Ribokinase (EC 2.7.1.15), encoded by IFHBDIEI_00298 or IFHBDIEI_04102 or IFHBDIEI_04337. MetaNetX MNXR103431.
- Alpha-D-Ribose 1-phosphate ⇌ Alpha-D-Ribose 5-phosphate in the cytosol. Phosphopentomutase (EC 5.4.2.2, 5.4.2.7), encoded by IFHBDIEI_00709. MetaNetX MNXR103115.
- H2O + Alpha-D-Ribose 5-phosphate → Phosphate + D-Ribose in the cytosol. Ribose 5-phosphate phosphatase, encoded by IFHBDIEI_02030 or IFHBDIEI_02434 or IFHBDIEI_03288 or IFHBDIEI_04085 or IFHBDIEI_04365. MetaNetX MNXR103410.
- Butanol + NAD+ ⇌ Butanal + H+ + NADH in the cytosol. Alcohol dehydrogenase (butanol) (EC 1.1.1.-), encoded by IFHBDIEI_00983. Rhea 33199, 33200; KEGG R03544; MetaNetX MNXR95728.
- Butanal + H2O + NAD+ → Butyrate (n-C4:0) + 2 H+ + NADH in the cytosol. Aldehyde dehydrogenase (butanal, NAD), encoded by IFHBDIEI_03221. MetaNetX MNXR95755.
- Acetyl-CoA + Butyrate (n-C4:0) → Acetate + Butanoyl-CoA in the cytosol. Acetyl-CoA:butyrate-CoA transferase (EC 2.8.3.8), no gene assigned. MetaNetX MNXR96217.
- H2O + NAD+ + Phenylacetaldehyde ⇌ 2 H+ + NADH + Phenylacetic acid in the cytosol. Aldehyde dehydrogenase (phenylacetaldehyde, NAD) (EC 1.2.1.39, 1.2.1.5), encoded by IFHBDIEI_03695. Rhea 21392, 21393; KEGG R02536; MetaNetX MNXR95743.
- H2O + NADP+ + Propanal → 2 H+ + NADPH + Propionate (n-C3:0) in the cytosol. Aldehyde dehydrogenase (propanal, NADP), encoded by IFHBDIEI_02885 or IFHBDIEI_03695. MetaNetX MNXR95754.
- ATP + CoA + Propionate (n-C3:0) → ADP + Phosphate + Propanoyl-CoA in the cytosol. Acetate-CoA ligase (ADP-forming) (EC 6.2.1.13), encoded by IFHBDIEI_02304. MetaNetX MNXR95221.
- NADP+ + Propanoyl-CoA ⇌ H+ + NADPH + Propenoyl-CoA in the cytosol. Propanoyl-CoA:NADP+ 2-oxidoreductase (EC 1.3.1.-, 1.3.1.84), encoded by IFHBDIEI_00736. Rhea 26454, 26455; KEGG R00919; MetaNetX MNXR102415.
- Phosphate + Propanoyl-CoA → CoA + Propanoyl phosphate in the cytosol. Phosphate acetyltransferase (EC 2.3.1.222, 2.3.1.8), encoded by IFHBDIEI_02438. Rhea 28046, 28047; KEGG R00921; MetaNetX MNXR102416.
- ADP + Propanoyl phosphate ⇌ ATP + Propionate (n-C3:0) in the cytosol. Propionate kinase (EC 2.7.2.15), encoded by IFHBDIEI_00753 or IFHBDIEI_02437. MetaNetX MNXR95897.
- Allantoate + 2 H2O + 2 H+ → CO2 + 2 Ammonium + (-)-Ureidoglycolate in the cytosol. Allantoate amidohydrolase (EC 3.5.3.9), encoded by IFHBDIEI_01225. Rhea 32279, 32280; MetaNetX MNXR95768.
- D-Altronate → 2-Dehydro-3-deoxy-D-gluconate + H2O in the cytosol. Altronate hydrolase (EC 4.2.1.7), encoded by IFHBDIEI_00614. Rhea 15957, 15958; KEGG R01540; MetaNetX MNXR138045.
- 2-Dehydro-3-deoxy-D-gluconate + ATP → 2-Dehydro-3-deoxy-D-gluconate 6-phosphate + ADP + H+ in the cytosol. 2-dehydro-3-deoxygluconokinase (EC 2.7.1.178, 2.7.1.45), encoded by IFHBDIEI_03302 or IFHBDIEI_03495. Rhea 14797, 14798; KEGG R01541; MetaNetX MNXR138209.
- N-Acetyl-D-mannosamine + ATP → N-Acetyl-D-mannosamine 6-phosphate + ADP + H+ in the cytosol. N-acetyl-D-mannosamine kinase (EC 2.7.1.60), encoded by IFHBDIEI_01281 or IFHBDIEI_03312. Rhea 25253, 25254; KEGG R02705; MetaNetX MNXR95805.
- D Arabinose ⇌ D-Ribulose in the cytosol. L-fucose isomerase (EC 5.3.1.3), no gene assigned. Rhea 13849, 13850; KEGG R01577; MetaNetX MNXR95909.
- L-Arabinose ⇌ L-Ribulose in the cytosol. L-arabinose isomerase (EC 5.3.1.4, 5.3.1.5), encoded by IFHBDIEI_00405. MetaNetX MNXR95922.
- ATP + L-Ribulose → ADP + H+ + L-Ribulose 5-phosphate in the cytosol. L-ribulokinase (L-ribulose) (EC 2.7.1.16), encoded by IFHBDIEI_00404. Rhea 22072, 22073; KEGG R02439; MetaNetX MNXR103433.
- L-Ribulose 5-phosphate ⇌ D-Xylulose 5-phosphate in the cytosol. L-ribulose-phosphate 4-epimerase (EC 5.1.3.4), encoded by IFHBDIEI_00058. Rhea 22368, 22369; KEGG R05850; MetaNetX MNXR103434.
- L-ascorbate-6-phosphate + H2O → 3-keto-L-gulonate-6-phosphate + H+ in the cytosol. L-ascorbate 6-phosphate lactonase (EC 3.1.1.-), no gene assigned. Rhea 28803, 28804; KEGG R07677; MetaNetX MNXR138067.
- 3-keto-L-gulonate-6-phosphate + H+ → CO2 + L-Xylulose 5-phosphate in the cytosol. 3-keto-L-gulonate 6-phosphate decarboxylase (EC 4.1.1.85), no gene assigned. Rhea 14353, 14354; KEGG R07125; MetaNetX MNXR100935.
- L-Xylulose 5-phosphate → L-Ribulose 5-phosphate in the cytosol. L-xylulose 5-phosphate 3-epimerase (EC 5.-.-.-, 5.1.3.22), no gene assigned. Rhea 18497, 18498; KEGG R03244; MetaNetX MNXR105224.
- 6-Phospho-beta-D-glucosyl-(1,4)-D-glucose + H2O → D-Glucose 6-phosphate + D-Glucose in the cytosol. 6-phospho-beta-glucosidase, encoded by IFHBDIEI_01272 or IFHBDIEI_02035. MetaNetX MNXR96242.
- Cyclic diguanosine monophosphate + H2O → 5-Phosphoguanylyl(3->5)guanosine + H+ in the cytosol. 3,5-cyclic-nucleotide phosphodiesterase, encoded by IFHBDIEI_00061 or IFHBDIEI_00547 or IFHBDIEI_00693 or IFHBDIEI_01899 or IFHBDIEI_02376 or IFHBDIEI_02406 or IFHBDIEI_02570 or IFHBDIEI_02704 or IFHBDIEI_03197 or IFHBDIEI_03500 or IFHBDIEI_04140. MetaNetX MNXR96524.
- Cytidine + H2O → Cytosine + D-Ribose in the cytosol. Cytidine hydrolase (EC 3.2.2.3, 3.2.2.8), encoded by IFHBDIEI_01912 or IFHBDIEI_03993. Rhea 27958, 27959; KEGG R02137; MetaNetX MNXR97040.
- ATP + 2-Deoxy-5-keto-D-gluconic acid → ADP + 2-Deoxy-5-keto-D-gluconic acid 6-phosphate + H+ in the cytosol. 2-Deoxy-5-Keto-D-gluconate kinase (EC 2.7.1.92), encoded by IFHBDIEI_01853 or IFHBDIEI_01855. Rhea 13497, 13498; KEGG R05661; MetaNetX MNXR97071.
- 2-Deoxy-5-keto-D-gluconic acid 6-phosphate → Dihydroxyacetone phosphate + Malonate semialdehyde in the cytosol. 2-Deoxy-5-keto-D-gluconate 6-phosphate aldolase (EC 4.1.2.29), no gene assigned. Rhea 13177, 13178; KEGG R05378; MetaNetX MNXR97072.
- Diacetylchitobiose-6-phosphate + H2O → N-Acetyl-D-glucosamine 6-phosphate + N-Acetyl-D-glucosamine in the cytosol. Diacetylchitobiose-6-phosphate hydrolase, no gene assigned. MetaNetX MNXR96671.
- 2,5-diketo-D-gluconate + H+ + NADPH → 2-Dehydro-L-gulonate + NADP+ in the cytosol. 2,5-diketo-D-gluconate reductase, encoded by IFHBDIEI_00669 or IFHBDIEI_02123. MetaNetX MNXR97489.
- 2-Dehydro-L-gulonate + H+ + NADH → D-Gluconate + NAD+ in the cytosol. 2-Dehydro-L-gulonate reductase to gluconate (NADH), encoded by IFHBDIEI_03300. MetaNetX MNXR94785.
- 2-Dehydro-L-gulonate + H+ + NADPH → D-Gluconate + NADP+ in the cytosol. 2-Dehydro-L-gulonate reductase to gluconate (NADPH), encoded by IFHBDIEI_03300. MetaNetX MNXR94786.
- 2-Dehydro-L-gulonate + H+ + NADH → L-Idonate + NAD+ in the cytosol. 2-dehydro-L-gulonate reductase (NADH), encoded by IFHBDIEI_03300. MetaNetX MNXR94787.
- 2-Dehydro-L-gulonate + H+ + NADPH → L-Idonate + NADP+ in the cytosol. 2-dehydro-L-gulonate reductase (NADPH), encoded by IFHBDIEI_03300. MetaNetX MNXR94788.
- 2,5-diketo-D-gluconate + H+ + NADH → 5-Dehydro-D-gluconate + NAD+ in the cytosol. 2,5-diketo-D-gluconate reductase (NADH), encoded by IFHBDIEI_03300. Rhea 30103, 30104; MetaNetX MNXR97490.
- 2,5-diketo-D-gluconate + H+ + NADPH → 5-Dehydro-D-gluconate + NADP+ in the cytosol. 2,5-diketo-D-gluconate reductase (NADPH) (EC 1.1.1.215), encoded by IFHBDIEI_03300. Rhea 27634, 27635; KEGG R08879; MetaNetX MNXR97491.
- ATP + Deoxyribose → 2-Deoxy-D-ribose 5-phosphate + ADP + H+ in the cytosol. Deoxyribokinase (EC 2.7.1.15), encoded by IFHBDIEI_04102. KEGG R02750; MetaNetX MNXR97781.
- 2-Deoxy-D-ribose 5-phosphate → Acetaldehyde + Glyceraldehyde 3-phosphate in the cytosol. Deoxyribose-phosphate aldolase (EC 4.1.2.4), encoded by IFHBDIEI_00707. Rhea 12821, 12822; KEGG R01066; MetaNetX MNXR97787.
- 2-Deoxy-D-ribose 1-phosphate ⇌ 2-Deoxy-D-ribose 5-phosphate in the cytosol. Phosphopentomutase 2 (deoxyribose) (EC 5.4.2.7), encoded by IFHBDIEI_00709. Rhea 25205, 25206; KEGG R02749; MetaNetX MNXR103116.
- D-tartrate → H2O + Oxaloacetate in the cytosol. D(-)-tartrate dehydratase (EC 4.2.1.81), encoded by IFHBDIEI_01354 or IFHBDIEI_03756. Rhea 18289, 18290; KEGG R00340; MetaNetX MNXR97802.
- D-Fructose 1-phosphate + H2O → D-Fructose + Phosphate in the cytosol. D-fructose 1-phosphate phosphatase, encoded by IFHBDIEI_02030 or IFHBDIEI_02434 or IFHBDIEI_03288 or IFHBDIEI_04365.
- H2O + Sucrose 6-phosphate → D-Fructose + D-Glucose 6-phosphate in the cytosol. Beta-fructofuranosidase (EC 3.2.1.26), encoded by IFHBDIEI_02848. KEGG R03921; MetaNetX MNXR99590.
- ATP + D-Fructose 1-phosphate → ADP + D-Fructose 1,6-bisphosphate + H+ in the cytosol. Fructose-1-phosphate kinase (EC 2.7.1.56), encoded by IFHBDIEI_02368. Rhea 14213, 14214; MetaNetX MNXR99652.
- ATP + Fructoselysine → ADP + Fructoselysine Phosphate + H+ in the cytosol. Fructoselysine Kinase, no gene assigned. MetaNetX MNXR99655.
- Glycerol 2-phosphate + H2O → Glycerol + Phosphate in the cytosol. Glycerol-2-phosphate phosphatase (EC 3.1.3.19), encoded by IFHBDIEI_00274 or IFHBDIEI_02713. Rhea 13105, 13106; KEGG R01043; MetaNetX MNXR99852.
- D-Galactarate → 5-Dehydro-4-deoxy-D-glucarate + H2O in the cytosol. Galactarate dehydratase (EC 4.2.1.42), encoded by IFHBDIEI_00316 or IFHBDIEI_03742. Rhea 16005, 16006; KEGG R05608; MetaNetX MNXR99955.
- 5-Dehydro-4-deoxy-D-glucarate → 2-Hydroxy-3-oxopropanoate + Pyruvate in the cytosol. 5-dehydro-4-deoxyglucarate aldolase (EC 4.1.2.20), encoded by IFHBDIEI_03746. Rhea 27726, 27727; KEGG R02754; MetaNetX MNXR100219.
- Hydroxypyruvate ⇌ 2-Hydroxy-3-oxopropanoate in the cytosol. Hydroxypyruvate isomerase (EC 5.3.1.22), encoded by IFHBDIEI_02002. Rhea 11952, 11953; KEGG R01394; MetaNetX MNXR100692.
- 2-Hydroxy-3-oxopropanoate + H+ + NADH ⇌ (R)-Glycerate + NAD+ in the cytosol. Tartronate semialdehyde reductase (EC 1.1.1.60), encoded by IFHBDIEI_02634 or IFHBDIEI_03747 or IFHBDIEI_03980. Rhea 18845, 18846; KEGG R01745; MetaNetX MNXR100682.
- L-Galactonate + NAD+ → H+ + NADH + D-Tagaturonate in the cytosol. L-galactonate oxidoreductase (EC 1.1.1.), encoded by IFHBDIEI_01913. Rhea 30183, 30184; MetaNetX MNXR99956.
- D-Galacturonate ⇌ D-Tagaturonate in the cytosol. Glucuronate isomerase (D-galacturonate) (EC 5.3.1.12), encoded by IFHBDIEI_00612. KEGG R01983; MetaNetX MNXR100469.
- D-Altronate + NAD+ ⇌ H+ + NADH + D-Tagaturonate in the cytosol. Tagaturonate reductase (EC 1.1.1.58), encoded by IFHBDIEI_00613. Rhea 17813, 17814; KEGG R02555; MetaNetX MNXR104710.
- D-Galactonate → 2-Dehydro-3-deoxy-D-galactonate + H2O in the cytosol. Galactonate dehydratase (EC 4.2.1.140, 4.2.1.6), encoded by IFHBDIEI_02566. Rhea 18649, 18650; KEGG R03033; MetaNetX MNXR99957.
- 2-Dehydro-3-deoxy-D-galactonate + ATP → 2-Dehydro-3-deoxy-D-galactonate 6-phosphate + ADP + H+ in the cytosol. 2-dehydro-3-deoxygalactonokinase (EC 2.7.1.178, 2.7.1.58), no gene assigned. Rhea 16525, 16526; KEGG R03387; MetaNetX MNXR97213.
- Beta D-Galactose → D-Galactose in the periplasm. Aldose-1-epimerase (EC 5.1.3.3), encoded by IFHBDIEI_01715. Rhea 28675, 28676; MetaNetX MNXR99987.
- H2O + Melibiose → D-Galactose + D-Glucose in the cytosol. A-galactosidase (melibiose) (EC 3.2.1.22), encoded by IFHBDIEI_00696. MetaNetX MNXR138470.
- ATP + D-Galactose ⇌ ADP + Alpha-D-Galactose 1-phosphate + H+ in the cytosol. Galactokinase (EC 2.7.1.6), encoded by IFHBDIEI_01714 or IFHBDIEI_02594. Rhea 13553, 13554; KEGG R01092; MetaNetX MNXR99985.
- D-Glucarate → 5-Dehydro-4-deoxy-D-glucarate + H2O in the cytosol. Glucarate dehydratase (EC 4.2.1.40), encoded by IFHBDIEI_00422 or IFHBDIEI_03744 or IFHBDIEI_03745. Rhea 14573, 14574; KEGG R02752; MetaNetX MNXR100220.
- Galactitol 1-phosphate + NAD+ ⇌ H+ + NADH + D-Tagatose 6-phosphate in the cytosol. Galactitol-1-phosphate dehydrogenase (EC 1.1.1.251), encoded by IFHBDIEI_02565. KEGG R05571; MetaNetX MNXR100275.
- ATP + D-Tagatose 6-phosphate → ADP + H+ + D-Tagatose 1,6-biphosphate in the cytosol. Phosphofructokinase (EC 2.7.1.11, 2.7.1.144, 2.7.1.56), encoded by IFHBDIEI_00340 or IFHBDIEI_03380. Rhea 12420, 12421; KEGG R03236; MetaNetX MNXR102509.
- L-gulonate + 2 NAD+ → D-Fructuronate + 2 NADH in the cytosol. L-gulonate reductase (EC 1.1.1.380), no gene assigned. MetaNetX MNXR100473.
- D-Glucuronate ⇌ D-Fructuronate in the cytosol. Glucuronate isomerase (D-glucuronate) (EC 5.3.1.12), encoded by IFHBDIEI_00612. Rhea 13049, 13050; KEGG R01482; MetaNetX MNXR100468.
- D-Mannonate + NAD+ ⇌ D-Fructuronate + H+ + NADH in the cytosol. Mannonate oxidoreductase (EC 1.1.1.57), encoded by IFHBDIEI_02563. Rhea 15729, 15730; KEGG R02454; MetaNetX MNXR101389.
- 3-Phosphohydroxypyruvate + H2O → Hydroxypyruvate + Phosphate in the cytosol. 3-phosphohydroxypyruvate phosphatase, encoded by IFHBDIEI_00925.
- H+ + Hydroxypyruvate + NADH → (R)-Glycerate + NAD+ in the cytosol. Hydroxypyruvate reductase (NADH) (EC 1.1.1.26, 1.1.1.29, 1.1.1.81), encoded by IFHBDIEI_01405 or IFHBDIEI_01441 or IFHBDIEI_03300 or IFHBDIEI_03685. Rhea 17905, 17906; KEGG R01388; MetaNetX MNXR100325.
- H+ + Hydroxypyruvate + NADPH → (R)-Glycerate + NADP+ in the cytosol. Hydroxypyruvate reductase (NADPH) (EC 1.1.1.79, 1.1.1.81), encoded by IFHBDIEI_01405 or IFHBDIEI_03300 or IFHBDIEI_03685. Rhea 18657, 18658; KEGG R01392; MetaNetX MNXR100336.
- 2-Inosose + H+ + NADPH → Myo-Inositol + NADP+ in the cytosol. Ketoinositol reductase, encoded by IFHBDIEI_02003. MetaNetX MNXR100838.
- Myo-Inositol + O2 ⇌ D-Glucuronate + H2O + H+ in the cytosol. Myo-Inositol:oxygen oxidoreductase (EC 1.13.99.1), no gene assigned. Rhea 23696, 23697; KEGG R01184; MetaNetX MNXR100839.
- H2O + Lactose → D-Galactose + D-Glucose in the cytosol. B-galactosidase (EC 3.2.1.108, 3.2.1.23), encoded by IFHBDIEI_01171 or IFHBDIEI_04196. Rhea 10076, 10077; KEGG R01100, R06114; MetaNetX MNXR101000.
- H2O + Lactose → D-Galactose + D-Glucose in the periplasm. B-galactosidase (EC 3.2.1.108, 3.2.1.23), encoded by IFHBDIEI_01666. Rhea 10076, 10077; KEGG R01100, R06114; MetaNetX MNXR101000.
- L-Lyxose → L-Xylulose in the cytosol. Lyxose isomerase (EC 5.3.1.-), encoded by IFHBDIEI_00234. KEGG R01906; MetaNetX MNXR138561.
- ATP + L-Xylulose → ADP + H+ + L-Xylulose 5-phosphate in the cytosol. L-xylulokinase (EC 2.7.1.53), encoded by IFHBDIEI_00404. Rhea 18869, 18870; KEGG R01901; MetaNetX MNXR138925.
- D-Malate + NAD+ → CO2 + NADH + Pyruvate in the cytosol. Malate decarboxylating oxidoreductase (decarboxylating) (EC 1.1.1.83), encoded by IFHBDIEI_02259. Rhea 18365, 18366; KEGG R00215; MetaNetX MNXR101339.
- H2O + 2(alpha-D-Mannosyl-6-phosphate)-D-glycerate → (R)-Glycerate + D-Mannose 6-phosphate in the cytosol. 2-O-alpha-mannosyl-6-phosphate-D-glycerate hydrolase (EC 3.2.1.170), no gene assigned. KEGG R09645; MetaNetX MNXR101397.
- H2O + D-Mannose 6-phosphate → D-Mannose + Phosphate in the cytosol. Mannose 6-phosphate phosphatase, encoded by IFHBDIEI_00525 or IFHBDIEI_02030 or IFHBDIEI_03288 or IFHBDIEI_03448. Rhea 28554, 28555; MetaNetX MNXR101671.
- ATP + D-Mannose → ADP + H+ + D-Mannose 6-phosphate in the cytosol. Hexokinase (D-mannose:ATP) (EC 2.7.1.1, 2.7.1.7), no gene assigned. Rhea 11028, 11029; KEGG R01326; MetaNetX MNXR95795.
- D-Mannose 1-phosphate ⇌ D-Mannose 6-phosphate in the cytosol. Phosphomannomutase (EC 5.4.2.8), encoded by IFHBDIEI_02601. Rhea 11140, 11141; KEGG R01818; MetaNetX MNXR101729.
- FAD + Isovaleryl-CoA ⇌ 3-Methylbut-2-enoyl-CoA + FADH2 in the cytosol. 3-Methylbutanoyl-CoA:(acceptor) 2,3-oxidoreductase (EC 1.3.8.4, 1.3.8.7, 1.3.99.10), no gene assigned. Rhea 12276, 12277; KEGG R04095; MetaNetX MNXR95318.
- 2-Methylcitrate → Cis-2-Methylaconitate + H2O in the cytosol. 2-methylcitrate dehydratase (EC 4.2.1.79), no gene assigned. Rhea 17725, 17726; KEGG R04424; MetaNetX MNXR101413.
- Cis-2-Methylaconitate + H2O ⇌ Methylisocitrate in the cytosol. 2-methylisocitrate dehydratase (EC 4.2.1.99), encoded by IFHBDIEI_03040. Rhea 17941, 17942; KEGG R04425; MetaNetX MNXR101580.
- H2O + 1-O-methyl-Beta-D-glucuronate → D-Glucuronate + Methanol in the cytosol. 1-O-Methyl-Beta-D-glucuronidase, no gene assigned.
- Succinyl-CoA → (R)-Methylmalonyl-CoA in the cytosol. Methylmalonyl-CoA mutase (EC 5.4.99.2), no gene assigned. Rhea 22888, 22889; KEGG R00833; MetaNetX MNXR101661.
- (R)-Methylmalonyl-CoA ⇌ (S)-Methylmalonyl-CoA in the cytosol. Methylmalonyl-CoA epimerase (EC 5.1.99.1), encoded by IFHBDIEI_01374. Rhea 20553, 20554; KEGG R02765; MetaNetX MNXR101657.
- H+ + (S)-Methylmalonyl-CoA → CO2 + Propanoyl-CoA in the cytosol. Methylmalonyl-CoA decarboxylase (EC 4.1.1.41, 4.1.1.9), no gene assigned. Rhea 21396, 21397; KEGG R00923; MetaNetX MNXR101656.
- D-Mannonate → 2-Dehydro-3-deoxy-D-gluconate + H2O in the cytosol. D-mannonate hydrolyase (EC 4.2.1.8), encoded by IFHBDIEI_01862. Rhea 20097, 20098; KEGG R05606; MetaNetX MNXR138624.
- 2-Oxobutanoate + CoA → Formate + Propanoyl-CoA in the cytosol. 2-Oxobutanoate formate lyase (EC 2.3.1.54), encoded by IFHBDIEI_01556 or IFHBDIEI_02679 or (IFHBDIEI_01555 and IFHBDIEI_01556) or (IFHBDIEI_01555 and IFHBDIEI_01556 and IFHBDIEI_02679). Rhea 28054, 28055; KEGG R06987; MetaNetX MNXR102135.
- H+ + NADPH + O2 + Phenylacetyl-CoA → H2O + NADP+ + Ring 1,2-epoxyphenylacetyl-CoA in the cytosol. Ring 1,2-phenylacetyl-CoA epoxidase (NADPH), encoded by IFHBDIEI_01518. MetaNetX MNXR102314.
- Ring 1,2-epoxyphenylacetyl-CoA ⇌ 2-oxepin-2(3H)-ylideneacetyl-CoA in the cytosol. Ring 1,2-epoxyphenylacetyl-CoA isomerase (oxepin-CoA forming), no gene assigned. MetaNetX MNXR103993.
- 2-oxepin-2(3H)-ylideneacetyl-CoA + 2 H2O + NADP+ → 3-oxo-5,6-dehydrosuberyl-CoA + 2 H+ + NADPH in the cytosol. Oxepin-CoA hydrolase/ 3-oxo-5,6-dehydrosuberyl-CoA semialdehyde dehydrogenase (NADP+), no gene assigned. Rhea 34875, 34876; MetaNetX MNXR102240.
- 3-oxo-5,6-dehydrosuberyl-CoA + CoA → 2,3-dehydroadipyl-CoA + Acetyl-CoA in the cytosol. 3-oxo-5,6-dehydrosuberyl-CoA thiolase (EC 2.3.1.223), no gene assigned. Rhea 34439, 34440; MetaNetX MNXR102241.
- 2,3-dehydroadipyl-CoA + H2O ⇌ (3S)-3-Hydroxyadipyl-CoA in the cytosol. 2,3-dehydroadipyl-CoA hydratase (EC 4.2.1.17), encoded by IFHBDIEI_00060 or IFHBDIEI_02476 or IFHBDIEI_03426. Rhea 34863, 34864; MetaNetX MNXR97357.
- (3S)-3-Hydroxyadipyl-CoA + NAD+ ⇌ H+ + NADH + 3-Oxoadipyl-CoA in the cytosol. 3-hydroxyadipyl-CoA dehydrogenase (NAD+) (EC 1.1.1.157, 1.1.1.35), no gene assigned. Rhea 34851, 34852; KEGG R06941; MetaNetX MNXR100555.
- 2-Phosphoglycolate + H2O → Glycolate + Phosphate in the cytosol. Phosphoglycolate phosphatase (EC 3.1.3.18), encoded by IFHBDIEI_01764. Rhea 14369, 14370; KEGG R01334; MetaNetX MNXR102543.
- Glycolate + Menaquinone 8 → Glyoxylate + Menaquinol 8 in the cytosol. Glycolate oxidase, encoded by IFHBDIEI_00500. MetaNetX MNXR100340.
- H+ + D-Lactaldehyde + NADPH → (R)-Propane-1,2-diol + NADP+ in the cytosol. Propane-1,2-diol:NADP+ 1-oxidoreductase (EC 1.1.1), encoded by IFHBDIEI_02325. MetaNetX MNXR103108.
- H+ + NADH + O2 + Phenylpropanoate → Cis-3-(3-carboxyethyl)-3,5-cyclohexadiene-1,2-diol + NAD+ in the cytosol. Phenylpropanoate Dioxygenase (EC 1.14.12.19), no gene assigned. Rhea 20357, 20358; MetaNetX MNXR103134.
- Cis-3-(3-carboxyethyl)-3,5-cyclohexadiene-1,2-diol + NAD+ → 3-(2,3-Dihydroxyphenyl)propanoate + H+ + NADH in the cytosol. 2,3-dihydroxyphenylpropionate dehydrogenase (EC 1.3.1.87), no gene assigned. Rhea 25062, 25063; MetaNetX MNXR97434.
- ATP + Alpha-D-Ribose 1-phosphate → ADP + H+ + D-Ribose 1,5-bisphosphate in the cytosol. Ribose 1-phosphokinase, no gene assigned. Rhea 29775, 29776; MetaNetX MNXR103408.
- ATP + D-Ribose 1,5-bisphosphate → ADP + 5-Phospho-alpha-D-ribose 1-diphosphate in the cytosol. Ribose-1,5-bisphosphokinase (EC 2.7.4.23), encoded by IFHBDIEI_03176. Rhea 20109, 20110; KEGG R06836; MetaNetX MNXR103407.
- H2O + Alpha-D-Ribose 5-phosphate → Phosphate + D-Ribose in the periplasm. Ribose 5-phosphate phosphatase, no gene assigned. MetaNetX MNXR103410.
- L-Rhamnose ⇌ L-Rhamnulose in the cytosol. L-rhamnose isomerase (EC 5.3.1.14), encoded by IFHBDIEI_00234. Rhea 23160, 23161; KEGG R02437; MetaNetX MNXR104038.
- ATP + L-Rhamnulose → ADP + H+ + L-Rhamnulose 1-phosphate in the cytosol. Rhamnulokinase (EC 2.7.1.5), encoded by IFHBDIEI_00233. Rhea 20117, 20118; KEGG R03014; MetaNetX MNXR104039.
- H2O + D-Ribulose 5-phosphate → Phosphate + D-Ribulose in the cytosol. Ribulose-5-Phosphate Phosphatase, encoded by IFHBDIEI_02434.
- H2O + Sucrose → D-Fructose + D-Glucose in the cytosol. Sucrose hydrolyzing enzyme (EC 2.4.1.10, 2.4.1.4, 2.4.1.9, 3.2.1.10, 3.2.1.20, 3.2.1.26, 3.2.1.48), no gene assigned. KEGG R00801, R06087; MetaNetX MNXR104638.
- ATP + D-Tagatose-1-phosphate → ADP + 3 H+ + D-Tagatose 1,6-biphosphate in the cytosol. D Tagatose 1 phosphate kinase, no gene assigned. MetaNetX MNXR104664.
- 2-Oxoglutarate + O2 + Taurine → Aminoacetaldehyde + CO2 + H+ + Sulfite + Succinate in the cytosol. Taurine dioxygenase (EC 1.14.11.17), encoded by IFHBDIEI_01741. Rhea 15909, 15910; KEGG R05320; MetaNetX MNXR104730.
- H2O + Trehalose → 2 D-Glucose in the periplasm. Alpha,alpha-trehalase (periplasm) (EC 3.2.1.28), encoded by IFHBDIEI_03684. Rhea 20868, 20869; KEGG R00010, R06103; MetaNetX MNXR95163.
- H2O + UDP-N-acetyl-D-galactosamine → N-Acetyl-D-galactosamine 1-phosphate + 2 H+ + UMP in the periplasm. UDP-N-acetyl-D-galactosamine pyrophosphohydrolase (periplasm) (EC 3.6.1.45), encoded by IFHBDIEI_01057. MetaNetX MNXR105017.
- N-Acetyl-D-galactosamine 1-phosphate + H2O → N-Acetyl-D-galactosamine + Phosphate in the periplasm. N-acetyl-D-galactosamine 1-phosphatase (periplasm) (EC 3.1.3.10), no gene assigned. MetaNetX MNXR95233.
- H2O + UDP-N-acetyl-D-glucosamine → N-Acetyl-D-glucosamine 1-phosphate + 2 H+ + UMP in the periplasm. UDP-N-acetyl-D-glucosamine pyrophosphohydrolase (periplasm) (EC 3.6.1.45), encoded by IFHBDIEI_01057. MetaNetX MNXR105020.
- N-Acetyl-D-glucosamine 1-phosphate + H2O → N-Acetyl-D-glucosamine + Phosphate in the periplasm. N-acetyl-D-glucosamine 1-phosphatase (periplasm) (EC 3.1.3.10), no gene assigned. MetaNetX MNXR95245.
- H2O + UDPgalactose → Alpha-D-Galactose 1-phosphate + 2 H+ + UMP in the periplasm. UDPgalactose pyrophosphohydrolase (EC 3.6.1.45), encoded by IFHBDIEI_01057. MetaNetX MNXR105060.
- Alpha-D-Galactose 1-phosphate + H2O → D-Galactose + Phosphate in the periplasm. D-galactose 1-phosphatase (EC 3.1.3.94), encoded by IFHBDIEI_03873. Rhea 29315, 29316; KEGG R10622; MetaNetX MNXR99922.
- H2O + UDPglucose → D-Glucose 1-phosphate + 2 H+ + UMP in the periplasm. UDPglucose pyrophosphohydrolase (EC 3.6.1.45, 3.6.1.8, 3.6.1.9), encoded by IFHBDIEI_01057. Rhea 29555, 29556; KEGG R00287; MetaNetX MNXR143430.
- H2O + UDP-D-glucuronate → D-Glucuronate 1-phosphate + 2 H+ + UMP in the periplasm. UDP-D-glucuronate pyrophosphohydrolase (periplasm), encoded by IFHBDIEI_01057. Rhea 29559, 29560; MetaNetX MNXR105055.
- D-Glucuronate 1-phosphate + H2O → D-Glucuronate + Phosphate in the periplasm. Glucuronate 1-phosphate phosphatase (periplasm), no gene assigned. MetaNetX MNXR100480.
- H2O + Uridine → D-Ribose + Uracil in the cytosol. Uridine hydrolase (EC 3.2.2.3), encoded by IFHBDIEI_01912 or IFHBDIEI_03993. Rhea 15577, 15578; KEGG R01080; MetaNetX MNXR105161.
- FAD + Pentanoyl-CoA ⇌ FADH2 + Pent-2-enoyl-CoA in the cytosol. Acyl-CoA dehydrogenase (pentanoyl-CoA), no gene assigned. Rhea 43456, 43457; MetaNetX MNXR105196.
- D-Xylose ⇌ D-Xylulose in the cytosol. Xylose isomerase (EC 5.3.1.5), encoded by IFHBDIEI_03317. Rhea 22816, 22817; KEGG R01432; MetaNetX MNXR105253.
- ATP + D-Xylulose → ADP + H+ + D-Xylulose 5-phosphate in the cytosol. Xylulokinase (EC 2.7.1.17), encoded by IFHBDIEI_00404 or IFHBDIEI_03318. Rhea 10964, 10965; KEGG R01639; MetaNetX MNXR105255.
- Gamma-glutamyl-gamma-butyraldehyde + H2O + NADP+ ⇌ Gamma-glutamyl-gamma aminobutyric acid + 2 H+ + NADPH in the cytosol. Gamma-glutamyl-gamma aminobutyric acid dehydrogenase (EC 1.2.1.-), encoded by IFHBDIEI_03221. Rhea 28410, 28411; KEGG R07418; MetaNetX MNXR100113.
- Gamma-glutamyl-gamma aminobutyric acid + H2O → 4-Aminobutanoate + L-Glutamate in the cytosol. Gamma-glutamyl-gamma-aminobutyric acid hydrolase (EC 3.5.1.94), encoded by IFHBDIEI_02628 or IFHBDIEI_03693. Rhea 19737, 19738; KEGG R07419; MetaNetX MNXR100114.
- ATP + L-Glutamate + Putrescine → ADP + Gamma-glutamyl-putrescine + H+ + Phosphate in the cytosol. Gamma glutamyl putrescine synthase (EC 6.3.1.11), encoded by IFHBDIEI_02629. MetaNetX MNXR100132.
- Gamma-glutamyl-putrescine + H2O + O2 → Gamma-glutamyl-gamma-butyraldehyde + Hydrogen peroxide + Ammonium in the cytosol. Gamma glutamyl putrescine oxidase, encoded by IFHBDIEI_02169 or IFHBDIEI_02626 or IFHBDIEI_03219. MetaNetX MNXR100131.